Teichoic acid biosynthesis - Stenotrophomonas sp. WZN-1
KEGG pathway sten00552
Organism: Stenotrophomonas sp. WZN-1 (Prokaryotes > Bacteria > other Gammaproteobacteria > Stenotrophomonas)
Derived from the reference map by orthology, which does not show that the pathway is active here.
Class: Metabolism > Glycan biosynthesis and metabolism

Reactions
* di-trans,poly-cis-Undecaprenyl diphosphate => di-trans,poly-cis-Undecaprenyl phosphate. di-trans,poly-cis-Undecaprenyl diphosphate + H2O <=> di-trans,poly-cis-Undecaprenyl phosphate + Orthophosphate (R05627, EC 3.6.1.27). Catalysed by undecaprenyl-diphosphatase: CCR98_00515; undecaprenyl-diphosphatase: CCR98_04405.
